Cardiolipin Biosynthesis CL(15:0/24:0/25:0/a-25:0) (SMP0222310)

Organism: Homo sapiens
Category: Metabolite Pathway / Metabolic

Description
Cardiolipin (CL) is an important component of the inner mitochondrial membrane where it constitutes about 20% of the total lipid composition. It is essential for the optimal function of numerous enzymes that are involved in mitochondrial energy metabolism (Wikipedia). Cardiolipin biosynthesis occurs mainly in the mitochondria, but there also exists an alternative synthesis route for CDP-diacylglycerol that takes place in the endoplasmic reticulum. This second route may supplement this pathway. All membrane-localized enzymes are coloured dark green in the image. First, dihydroxyacetone phosphate (or glycerone phosphate) from glycolysis is used by the cytosolic enzyme glycerol-3-phosphate dehydrogenase [NAD(+)] to synthesize sn-glycerol 3-phosphate. Second, the mitochondrial outer membrane enzyme glycerol-3-phosphate acyltransferase esterifies an acyl-group to the sn-1 position of sn-glycerol 3-phosphate to form 1-acyl-sn-glycerol 3-phosphate (lysophosphatidic acid or LPA). Third, the enzyme 1-acyl-sn-glycerol-3-phosphate acyltransferase converts LPA into phosphatidic acid (PA or 1,2-diacyl-sn-glycerol 3-phosphate) by esterifying an acyl-group to the sn-2 position of the glycerol backbone. PA is then transferred to the inner mitochondrial membrane to continue cardiolipin synthesis. Fourth, magnesium-dependent phosphatidate cytidylyltransferase catalyzes the conversion of PA into CDP-diacylglycerol. Fifth, CDP-diacylglycerol--glycerol-3-phosphate 3-phosphatidyltransferase synthesizes phosphatidylglycerophosphate (PGP). Sixth, phosphatidylglycerophosphatase and protein-tyrosine phosphatase dephosphorylates PGP to form phosphatidylglycerol (PG). Last, cardiolipin synthase catalyzes the synthesis of cardiolipin by transferring a phosphatidyl group from a second CDP-diacylglycerol to PG. It requires a divalent metal cation cofactor.

Reactions among these elements
1. Dihydroxyacetone phosphate + NADH => Glycerol 3-phosphate + NAD; enzyme: Glycerol-3-phosphate dehydrogenase [NAD(+)], cytoplasmic (GPD1)
2. CDP-DG(15:0/15:0) + Glycerol 3-phosphate => PGP(15:0/15:0) + Cytidine monophosphate; enzyme: CDP-diacylglycerol--glycerol-3-phosphate 3-phosphatidyltransferase, mitochondrial

Proteins
Glycerol-3-phosphate dehydrogenase [NAD(+)], cytoplasmic (GPD1, P21695); 1-Acyl-sn-glycerol-3-phosphate acyltransferase epsilon (AGPAT5, Q9NUQ2); Phosphatidate cytidylyltransferase 2 (CDS2, O95674); CDP-diacylglycerol--glycerol-3-phosphate 3-phosphatidyltransferase, mitochondrial (PGS1, Q32NB8); Phosphatidylglycerophosphatase and protein-tyrosine phosphatase 1 (PTPMT1, Q8WUK0); Cardiolipin synthase (CRLS1, Q9UJA2); Glycerol-3-phosphate acyltransferase

Genes in the diagram
GPAM

Metabolites
CDP-DG(15:0/15:0); Coenzyme A; Cytidine monophosphate; Cytidine triphosphate; Dihydroxyacetone phosphate; Glycerol 3-phosphate; Hydrogen Ion; LysoPA(15:0/0:0); NAD; NADH; Oleoyl-CoA; PA(15:0/15:0); PG(16:0/16:0); PGP(15:0/15:0); Phosphate; Pyrophosphate; Tetradecanoyl-CoA ; Water

References
PMID 16678169, PMID 21173190, PMID 22409430, PMID 16460752, PMID 24549054, PMID 7772607, PMID 14702039, PMID 17974005